Aminopropylcadaverine Biosynthesis (SMP0471231)

Organism: Fusobacterium nucleatum subsp. animalis 7_1
Category: Metabolite Pathway / Metabolic
Propagated by homology from SMP0002053

Description:
Aminopropylcadaverine, a polyamine, is the final product of aminopropylcadaverine biosynthesis pathway. Polyamines are involved in protein synthesis, DNA and RNA related processes, as well as the facilitation of cell stress resistance and membrane integrity; therefore polyamines are essential for cell growth. In this pathway, L-lysine is produced by lysine biosynthesis, then lysine decarboxylase will convert L-lysine into cadaverine. In the final step, spermidine synthase will catalyze cadaverine and decarboxy-SAM to aminopropylcadaverine as well as 5'-Methylthioadenosine.